bin_134 (David-Lee86/min-com-choc): dTMP de novo biosynthesis (mitochondrial)
Organism: an organism or community that the file does not name
3 reactions and 4 genes.

reaction | equation | compartment | EC | gene rule | PMID
5,6,7,8-Tetrahydrofolate:NADP+ oxidoreductase | a 7,8-dihydrofolate + NADPH + H+ => a tetrahydrofolate + NADP+ | cytosol | - | (bin_134_contig534_1511_1750_+) or (bin_134_contig534_1753_2172_+) or (bin_134_contig374_2001_2480_-) | -
5,10-Methylenetetrahydrofolate:glycine hydroxymethyltransferase | L-serine + a tetrahydrofolate <=> glycine + a 5,10-methylenetetrahydrofolate + H2O | cytosol | - | bin_134_contig405_5420_5884_+ | -
5,10-Methylenetetrahydrofolate:dUMP C-methyltransferase | a 5,10-methylenetetrahydrofolate + dUMP => dTMP + a 7,8-dihydrofolate | cytosol | - | - | -

Genes: bin_134_contig534_1511_1750_+, bin_134_contig534_1753_2172_+, bin_134_contig374_2001_2480_-, bin_134_contig405_5420_5884_+